One subsystem of 2702.108 (emmamglass/bacterialvaginosis_interactions), a genome-scale metabolic model of Gardnerella vaginalis: 8 reactions and 6 genes.
The model file names no subsystems; reactions are grouped by the subsystem or pathway that their identifiers have in BiGG, VMH, KEGG or MetaCyc, so a group may be only a fragment of its pathway.
The model names genes by KEGG entries, such as slac:SKTS_14590. These are probably homologs, not this organism's own genes.

reaction | equation | compartment | EC | gene rule | PMID
Udp-N-Acetylmuramoyl-L-Alanyl-D-Glutamyl-L-Lysine:Alanyl-D-Alanine Ligase (Adp-Forming) | UDP-N-acetylmuramoyl-L-alanyl-D-glutamyl-L-lysine + ATP + Ala-Ala <-> UDP-N-acetylmuramoyl-L-alanyl-D-glutamyl-L-lysyl-D-alanyl-D-alanine + ADP + Phosphate + H+ | cytosol | 6.3.2.10 | slac:SKTS_14590 or gva:HMPREF0424_1105 | -
Undecaprenyl-diphosphate phosphohydrolase | Bactoprenyl diphosphate + H2O -> Phosphate + 2 H+ + Undecaprenylphosphate | cytosol | 3.6.1.27 | slu:KE3_1649 | -
Udpmurac(Oyl-L-Ala-D-Gamma-Glu-L-Lys-D-Ala-D-Ala):Undecaprenyl-Phosphate Phospho-N-Acetylmuramoyl-Pentapeptide-Transferase | Undecaprenylphosphate + UDPMurAc(oyl-L-Ala-D-gamma-Glu-L-Lys-D-Ala-D-Ala) <-> MurAc(oyl-L-Ala-D-gamma-Glu-L-Lys-D-Ala-D-Ala)-diphospho- undecaprenol + UMP | cytosol | 2.7.8.13 | gva:HMPREF0424_1104 | -
Udp-N-Acetylmuramoyl-L-Alanyl-Gamma-D-Glutamyl-Meso-2,6-Diaminopimeloyl-D-Alanyl-D-Alanine:Undecaprenyl-Phosphate Phospho-N-Acetylmuramoyl-Pentapeptide-Transferase | UDP-N-acetylmuramoyl-L-alanyl-D-glutamyl-6-carboxy-L-lysyl-D-alanyl- D-alanine + Undecaprenylphosphate <-> Undecaprenyl-diphospho-N-acetylmuramoyl-L-alanyl-D-glutamyl-meso-2-6-diaminopimeloyl-D-alanyl-D-alanine + UMP | cytosol | 2.7.8.13 | gva:HMPREF0424_1104 | -
Udp-N-Acetyl-D-Glucosamine:Undecaprenyl-Diphospho-N-Acetylmuramoyl-L-Alanyl-Gamma-D-Glutamyl-Meso-2,6-Diaminopimeloyl-D-Alanyl-D-Alanine 4-Beta-N-Acetylglucosaminlytransferase | Undecaprenyl-diphospho-N-acetylmuramoyl-L-alanyl-D-glutamyl-meso-2-6-diaminopimeloyl-D-alanyl-D-alanine + UDP-N-acetylglucosamine <-> Undecaprenyl-diphospho-N-acetylmuramoyl--N-acetylglucosamine-L-ala-D-glu-meso-2-6-diaminopimeloyl-D-ala-D-ala + UDP | cytosol | 2.4.1.227 | gva:HMPREF0424_1101 or lxy:O159_16300 | -
Udp-N-Acetyl-D-Glucosamine:N-Acetyl-Alpha-D-Muramyl(Oyl-L-Ala-Gamma-D-Glu-L-Lys-D-Ala-D-Ala)-Diphosphoundecaprenol 4-Beta-N-Acetylglucosaminlytransferase | UDP-N-acetylglucosamine + MurAc(oyl-L-Ala-D-gamma-Glu-L-Lys-D-Ala-D-Ala)-diphospho- undecaprenol <-> Undecaprenyl-diphospho-N-acetylmuramoyl-(N-acetylglucosamine)-L-alanyl-gamma-D-glutamyl-L-lysyl-D-alanyl-D-alanine + UDP | cytosol | 2.4.1.227 | gva:HMPREF0424_1101 or lxy:O159_16300 | -
UDP-N-acetylmuramoyl-L-alanyl-D-glutamate:L-lysine ligase | ATP + L-Lysine + UDP-N-acetylmuramoyl-L-alanyl-D-glutamate -> UDP-N-acetylmuramoyl-L-alanyl-gamma-D-glutamyl-L-lysine + ADP + Phosphate + H+ | cytosol | 6.3.2.7 | - | -
UDP-N-acetylmuramoyl-L-alanyl-D-glutamyl-L-lysine:alanyl-D-alanine | UDP-N-acetylmuramoyl-L-alanyl-gamma-D-glutamyl-L-lysine + ATP + Ala-Ala -> UDPMurAc(oyl-L-Ala-D-gamma-Glu-L-Lys-D-Ala-D-Ala) + ADP + Phosphate + H+ | cytosol | 6.3.2.10 | - | -

Subsystem: Peptidoglycan biosynthesis